One subsystem of GCF_964252575.1 (pascalaldo/bigg_models_data), a genome-scale metabolic model of an organism or community that the file does not name: 5 reactions and 4 genes.
The model file names no subsystems; reactions are grouped by the subsystem or pathway that their identifiers have in BiGG, VMH, KEGG or MetaCyc, so a group may be only a fragment of its pathway.

1. Anthranilate synthase 2, EC 4.1.3.27
   Chorismate + Ammonium => Anthranilate + H2O + H+ + Pyruvate  (cytosol)
   Genes: CLOINNGCF_964252575_07905 and CLOINNGCF_964252575_07910

2. Prephenate transaminase
   L-Glutamate + H+ + Prephenate <=> L-Arogenate + 2-Oxoglutarate  (cytosol)

3. ARNO
   L-Arogenate + NAD+ => CO2 + H+ + NADH + L-Tyrosine  (cytosol)
   Genes: CLOINNGCF_964252575_04065

4. L-Arogenate hydro-lyase, EC 4.2.1.51, 4.2.1.91
   L-Arogenate => CO2 + H2O + L-Phenylalanine  (cytosol)
   Genes: CLOINNGCF_964252575_04090

5. C4HP
   3-(4-Hydroxyphenyl)pyruvate + H+ <=> 4-Hydroxyphenylacetaldehyde + CO2  (cytosol)

Genes: CLOINNGCF_964252575_07905, CLOINNGCF_964252575_07910, CLOINNGCF_964252575_04065, CLOINNGCF_964252575_04090

Subsystem: Phenylalanine, tyrosine and tryptophan biosynthesis